MAGs_co_1366 (ParkinsonLab/ChickenGIT_modeling): lipid IVA biosynthesis (H. pylori)
Organism: an organism or community that the file does not name
6 reactions and 5 genes.

reaction | equation | compartment | EC | gene rule | PMID
rxn06729_c0: (R)-3-Hydroxytetradecanoly-[acyl-carrier-protein]:UDP-N-acetyl-glucosamine 3-O-(3-hydroxytetradecanoyl)transferase | UDP-N-acetylglucosamine + HMA → UDP-3-O-(beta-hydroxymyristoyl)-N-acetylglucosamine + ACP | cytosol | 2.3.1.129 | MAGs_co_1366_fna25_11813_11019 | -
rxn03146_c0: UDP-3-O-[(3R)-3-hydroxymyristoyl]-N-acetylglucosamine amidohydrolase | H2O + UDP-3-O-(beta-hydroxymyristoyl)-N-acetylglucosamine ⇌ Acetate + UDP-3-O-(beta-hydroxymyristoyl)-D-glucosamine | cytosol | 3.5.1.108 | MAGs_co_1366_fna29_9390_8545 | -
rxn06723_c0: (3R)-3-hydroxymyristoyl-[acyl-carrier protein]:UDP-3-O-[(3R)-3-hydroxymyristoyl]-alpha-D-glucosamine N-acetyltransferase | UDP-3-O-(beta-hydroxymyristoyl)-D-glucosamine + HMA → H+ + UDP-2,3-bis(3-hydroxytetradecanoyl)glucosamine + ACP | cytosol | 2.3.1.191 | - | -
rxn03130_c0: UDP-2,3-bis[(3R)-3-hydroxymyristoyl]-alpha-D-glucosamine 2,3-bis[(3R)-3-hydroxymyristoyl]-beta-D-glucosaminyl 1-phosphate phosphohydrolase | H2O + UDP-2,3-bis(3-hydroxytetradecanoyl)glucosamine → 2 H+ + UMP + Lipid X | cytosol | 3.6.1.54 | MAGs_co_1366_fna25_10707_9892 | -
rxn03159_c0: UDP-2,3-bis(3-hydroxytetradecanoyl)glucosamine:2,3-bis-(3-hydroxytetradecanoyl)-alpha-D-glucosaminyl-1-phosphate 2,3-bis(3-hydroxytetradecanoyl)-glucosaminyltransferase | UDP-2,3-bis(3-hydroxytetradecanoyl)glucosamine + Lipid X ⇌ UDP + Lipid A disaccharide | cytosol | 2.4.1.182 | MAGs_co_1366_fna25_9847_8705 | -
rxn03181_c0: ATP:2,3,2',3'-tetrakis(3-hydroxytetradecanoyl)-D-glucosaminyl-beta-D-1,6-glucosaminyl-alpha-phosphate 4-O'-phosphotransferase | ATP + Lipid A disaccharide → H+ + ADP + Lipid IV(A) | cytosol | 2.7.1.130 | MAGs_co_1366_fna19_6282_5359 | -